Cardiolipin Biosynthesis CL(i-14:0/i-13:0/18:2(9Z,11Z)/i-24:0) (SMP0061986, PW062938)

Organism: Homo sapiens
Category: Metabolite Pathway / Disease

Description
Cardiolipin (CL) is an important component of the inner mitochondrial membrane where it constitutes about 20% of the total lipid composition. It is essential for the optimal function of numerous enzymes that are involved in mitochondrial energy metabolism. (Wikipedia) Cardiolipin biosynthesis occurs mainly in the mitochondria, but there also exists an alternative synthesis route for CDP-diacylglycerol that takes place in the endoplasmic reticulum. This second route may supplement this pathway. All membrane-localized enzymes are coloured dark green in the image. First, dihydroxyacetone phosphate (or glycerone phosphate) from glycolysis is used by the cytosolic enzyme glycerol-3-phosphate dehydrogenase [NAD(+)] to synthesize sn-glycerol 3-phosphate. Second, the mitochondrial outer membrane enzyme glycerol-3-phosphate acyltransferase esterifies an acyl-group to the sn-1 position of sn-glycerol 3-phosphate to form 1-acyl-sn-glycerol 3-phosphate (lysophosphatidic acid or LPA). Third, the enzyme 1-acyl-sn-glycerol-3-phosphate acyltransferase converts LPA into phosphatidic acid (PA or 1,2-diacyl-sn-glycerol 3-phosphate) by esterifying an acyl-group to the sn-2 position of the glycerol backbone. PA is then transferred to the inner mitochondrial membrane to continue cardiolipin synthesis. Fourth, magnesium-dependent phosphatidate cytidylyltransferase catalyzes the conversion of PA into CDP-diacylglycerol. Fifth, CDP-diacylglycerol--glycerol-3-phosphate 3-phosphatidyltransferase synthesizes phosphatidylglycerophosphate (PGP). Sixth, phosphatidylglycerophosphatase and protein-tyrosine phosphatase dephosphorylates PGP to form phosphatidylglycerol (PG). Last, cardiolipin synthase catalyzes the synthesis of cardiolipin by transferring a phosphatidyl group from a second CDP-diacylglycerol to PG. It requires a divalent metal cation cofactor. Newly synthesized cardiolipins undergo remodeling, a process carried out by the enzyme tafazzin. A mutated tafazzin gene disrupts this post-synthetic remodeling and causes Barth syndrome (BTHS), an X-linked human disease (PMID: 16973164). BTHS patients seem to lack acyl specificity and consequently, many potential cardiolipin species can exist (PMID: 16226238).

Reactions
1. NADH + Dihydroxyacetone phosphate + Hydrogen Ion => NAD + Glycerol 3-phosphate; catalyst: Glycerol-3-phosphate dehydrogenase [NAD(+)], cytoplasmic (GPD1)
2. Isotetradecanoyl-CoA + Glycerol 3-phosphate => Coenzyme A + LPA(i-14:0/0:0); catalyst: Glycerol-3-phosphate acyltransferase 1, mitochondrial (GPAM)
3. LPA(i-14:0/0:0) + Isotridecanoyl-CoA => PA(i-14:0/i-13:0) + Coenzyme A; catalyst: 1-acyl-sn-glycerol-3-phosphate acyltransferase epsilon (AGPAT5)
4. PA(i-14:0/i-13:0) + Cytidine triphosphate => CDP-DG(i-14:0/i-13:0) + Pyrophosphate; catalyst: Phosphatidate cytidylyltransferase 2 (CDS2); EC 2.7.7.41
5. CDP-DG(i-14:0/i-13:0) + Glycerol 3-phosphate => Cytidine monophosphate + PGP(i-14:0/i-13:0); catalyst: CDP-diacylglycerol--glycerol-3-phosphate 3-phosphatidyltransferase, mitochondrial (PGS1); EC 2.7.8.5
6. Water + PGP(i-14:0/i-13:0) => PG(i-14:0/i-13:0) + Phosphate; catalyst: Phosphatidylglycerophosphatase and protein-tyrosine phosphatase 1 (PTPMT1)
7. CDP-DG(18:2(9Z,11Z)/i-24:0) + PG(i-14:0/i-13:0) => CL(i-14:0/i-13:0/18:2(9Z,11Z)/i-24:0) + Cytidine monophosphate; catalyst: Cardiolipin synthase (CRLS1)

Linked pathways
Glycolysis via Dihydroxyacetone phosphate

Proteins
Phosphatidate cytidylyltransferase 2 (CDS2, O95674); Cardiolipin synthase (CRLS1, Q9UJA2); CDP-diacylglycerol--glycerol-3-phosphate 3-phosphatidyltransferase, mitochondrial (PGS1, Q32NB8); Glycerol-3-phosphate acyltransferase 1, mitochondrial (GPAM, Q9HCL2); Glycerol-3-phosphate dehydrogenase [NAD(+)], cytoplasmic (GPD1, P21695); Phosphatidylglycerophosphatase and protein-tyrosine phosphatase 1 (PTPMT1, Q8WUK0); 1-acyl-sn-glycerol-3-phosphate acyltransferase epsilon (AGPAT5, Q9NUQ2)

Metabolites
CDP-DG(18:2(9Z,11Z)/i-24:0); CDP-DG(i-14:0/i-13:0); CL(i-14:0/i-13:0/18:2(9Z,11Z)/i-24:0); Coenzyme A; Cytidine monophosphate; Cytidine triphosphate; Dihydroxyacetone phosphate; Glycerol 3-phosphate; Hydrogen Ion; Isotetradecanoyl-CoA; Isotridecanoyl-CoA; LPA(i-14:0/0:0); NAD; NADH; PA(i-14:0/i-13:0); PG(i-14:0/i-13:0); PGP(i-14:0/i-13:0); Phosphate; Pyrophosphate; Water

References
PMID 16678169, PMID 21173190, PMID 22409430, PMID 18238778, PMID 16460752, PMID 24549054, PMID 7772607, PMID 14702039, PMID 17974005